Path2Models BMID000000141722: Fructose and mannose metabolism
Organism: Anaerococcus prevotii (strain ATCC 9321 / DSM 20548 / JCM 6508 / PC1)
16 reactions and 24 genes.
The model assigns no subsystems; reactions are grouped by the KEGG pathway of their KEGG reaction, so a group may be only a fragment of its pathway. Arrows are two-way because the pipeline did not curate directions.

1. D-fructose-1,6-bisphosphate D-glyceraldehyde-3-phosphate-lyase (glycerone-phosphate-forming), EC 4.1.2.13
   D-fructofuranose 1,6-bisphosphate(4-) <=> D-glyceraldehyde 3-phosphate + glycerone phosphate  (intracellular)
   Genes: Apre_0749 or MetaCyc_GI6D_784_MONOMER

2. D-glyceraldehyde-3-phosphate aldose-ketose-isomerase, EC 5.3.1.1
   glycerone phosphate <=> D-glyceraldehyde 3-phosphate  (intracellular)
   Genes: Apre_0767 or MetaCyc_GI6D_802_MONOMER

3. D-Fructose 1-phosphate D-glyceraldehyde-3-phosphate-lyase, EC 4.1.2.13
   D-glyceraldehyde + glycerone phosphate <=> D-fructofuranose 1-phosphate(2-)  (intracellular)
   Genes: Apre_0749 or MetaCyc_GI6D_784_MONOMER

4. Protein-N(pai)-phosphohistidine:sugar N(pai)-phosphotransferase, EC 2.7.1.69
   2 H(+) + Protein histidine + D-fructofuranose 1-phosphate(2-) <=> beta-D-fructofuranose + Protein N(pi)-phospho-L-histidine  (intracellular)
   Genes: Apre_0383

5. Protein-N(pai)-phosphohistidine:sugar N(pai)-phosphotransferase, EC 2.7.1.69
   2 H(+) + D-mannopyranose 6-phosphate(2-) + Protein histidine <=> D-mannopyranose + Protein N(pi)-phospho-L-histidine  (intracellular)
   Genes: Apre_0200 or Apre_0201 or Apre_0202

6. ATP:D-mannose 6-phosphotransferase, EC 2.7.1.1, 2.7.1.7
   H(+) + D-mannopyranose 6-phosphate(2-) + ADP <=> D-mannopyranose + ATP  (intracellular)
   Genes: Apre_0200 or Apre_0201 or Apre_0202

7. ATP:D-fructose 6-phosphotransferase, EC 2.7.1.1, 2.7.1.4
   H(+) + ADP + beta-D-fructofuranose 6-phosphate(2-) <=> beta-D-fructofuranose + ATP  (intracellular)
   Genes: Apre_0154 or MetaCyc_GI6D_158_MONOMER

8. ATP:D-fructose 1-phosphotransferase, EC 2.7.1.3
   H(+) + ADP + D-fructofuranose 1-phosphate(2-) <=> beta-D-fructofuranose + ATP  (intracellular)
   Genes: Apre_0383

9. ATP:D-fructose-1-phosphate 6-phosphotransferase, EC 2.7.1.56
   H(+) + D-fructofuranose 1,6-bisphosphate(4-) + ADP <=> ATP + D-fructofuranose 1-phosphate(2-)  (intracellular)
   Genes: Apre_0382 or Apre_0435 or MetaCyc_GI6D_1653_MONOMER or MetaCyc_GI6D_409_MONOMER or MetaCyc_GI6D_463_MONOMER

10. ATP:D-fructose-6-phosphate 1-phosphotransferase, EC 2.7.1.11
   H(+) + D-fructofuranose 1,6-bisphosphate(4-) + ADP <=> ATP + beta-D-fructofuranose 6-phosphate(2-)  (intracellular)
   Genes: Apre_0676 or Apre_1588 or Apre_0443 or MetaCyc_GI6D_1653_MONOMER or MetaCyc_GI6D_710_MONOMER

11. D-Fructose-1,6-bisphosphate 1-phosphohydrolase, EC 3.1.3.11
   H2O + D-fructofuranose 1,6-bisphosphate(4-) <=> beta-D-fructofuranose 6-phosphate(2-) + phosphate  (intracellular)
   Genes: Apre_0443 or Apre_0676 or Apre_1588 or MetaCyc_GI6D_471_MONOMER

12. D-mannose-6-phosphate aldose-ketose-isomerase, EC 5.3.1.8
   beta-D-fructofuranose 6-phosphate(2-) <=> D-mannopyranose 6-phosphate(2-)  (intracellular)
   Genes: Apre_0141 or MetaCyc_GI6D_145_MONOMER

13. D-mannose 6-phosphate 1,6-phosphomutase, EC 5.4.2.8
   alpha-D-mannose 1-phosphate(2-) <=> D-mannopyranose 6-phosphate(2-)  (intracellular)
   Genes: Apre_0873 or MetaCyc_GI6D_1194_MONOMER

14. diphosphate:D-fructose-6-phosphate 1-phosphotransferase, EC 2.7.1.90
   H(+) + D-fructofuranose 1,6-bisphosphate(4-) + phosphate <=> diphosphate(3-) + beta-D-fructofuranose 6-phosphate(2-)  (intracellular)
   Genes: Apre_0443 or Apre_0676 or Apre_1588

15. GTP:alpha-D-mannose-1-phosphate guanylyltransferase, EC 2.7.7.13
   H(+) + GTP + alpha-D-mannose 1-phosphate(2-) <=> diphosphate(3-) + GDP-alpha-D-mannose  (intracellular)

16. R02438
   L-rhamnofuranose <=> L-rhamnopyranose  (intracellular)

Genes: Apre_0749, MetaCyc_GI6D_784_MONOMER, Apre_0767, MetaCyc_GI6D_802_MONOMER, Apre_0676, Apre_1588, Apre_0443, MetaCyc_GI6D_1653_MONOMER, MetaCyc_GI6D_710_MONOMER, MetaCyc_GI6D_471_MONOMER, Apre_0383, Apre_0200, Apre_0201, Apre_0202, Apre_0154, MetaCyc_GI6D_158_MONOMER, Apre_0141, MetaCyc_GI6D_145_MONOMER, Apre_0873, MetaCyc_GI6D_1194_MONOMER, Apre_0382, Apre_0435, MetaCyc_GI6D_409_MONOMER, MetaCyc_GI6D_463_MONOMER